A KEGG organism pathway
Organism: Patiriisocius sp. Uisw_017 (Prokaryotes > Bacteria > Bacteroidota > Patiriisocius)
Derived from the reference map by orthology, which does not show that the pathway is active here.
Only part of this genome's gene assignments is listed here.

Reactions
* UDP-N-acetyl-alpha-D-glucosamine => UDP-N-acetyl-3-(1-carboxyvinyl)-D-glucosamine. Phosphoenolpyruvate + UDP-N-acetyl-alpha-D-glucosamine <=> UDP-N-acetyl-3-(1-carboxyvinyl)-D-glucosamine + Orthophosphate (R00660, EC 2.5.1.7). Catalysed by UDP-N-acetylglucosamine 1-carboxyvinyltransferase: murA (ABXT67_12915).

This pathway is Peptidoglycan biosynthesis - Patiriisocius sp. Uisw_017.
KEGG pathway pati00550
Class: Metabolism > Glycan biosynthesis and metabolism

Peptidoglycan is a macromolecule made of long aminosugar strands cross-linked by short peptides. It forms the cell wall in bacteria surrounding the cytoplasmic membrane. The glycan strands are typically comprised of repeating N-acetylglucosamine (GlcNAc) and N-acetylmuramic acid (MurNAc) disaccharides. Each MurNAc is linked to a peptide of three to five amino acid residues. Disaccharide subunits are first assembled on the cytoplasmic side of the bacterial membrane on a polyisoprenoid anchor (lipid I and II). Polymerization of disaccharide subunits by transglycosylases and cross-linking of glycan strands by transpeptidases occur on the other side of the membrane. Bacterial cell wall biosynthesis inhibitors form a major class of antibiotics.
